Clostridiales sp. 1_7_47FAA (cgj-tang/MAMBO_MCMC_run), a genome-scale metabolic model of unclassified Eubacteriales: subsystems with one or two reactions
The model file names no subsystems; reactions are grouped by the subsystem or pathway that their identifiers have in BiGG, VMH, KEGG or MetaCyc, so a group may be only a fragment of its pathway.

1. 3-Hydroxyphenylacetate,NADH:oxygen oxidoreductase (3-hydroxylating), EC 1.14.13.3
   3-Hydroxyphenylacetate + H+ + NADH + O2 => (3,4-dihydroxyphenyl)acetate + H2O + NAD+  (cytosol)
   Genes: 0000000.0.peg.4411 and 0000000.0.peg.4412
2. 4-hydroxyphenylacetate,nadh[c]:oxygen oxidoreductase (3-hydroxylating), EC 1.14.13.3
   4-hydroxyphenylacetate + H+ + NADH + O2 => (3,4-dihydroxyphenyl)acetate + H2O + NAD+  (cytosol)
   Genes: 0000000.0.peg.4411 and 0000000.0.peg.4412
Subsystem: Tyrosine metabolism

1. Salicin 6 phosphate glucohydrolase, EC 3.2.1.86
   H2O + Salicin 6-phosphate => 2-(Hydroxymethyl)phenol + beta-D-glucose 6-phosphate  (cytosol)
   Genes: 0000000.0.peg.2175 or 0000000.0.peg.2197 or 0000000.0.peg.2342 or 0000000.0.peg.2428 or 0000000.0.peg.2903 or 0000000.0.peg.2924 or 0000000.0.peg.3782 or 0000000.0.peg.3837 or 0000000.0.peg.56 or 0000000.0.peg.604
2. pyruvatethiamin diphosphate acetaldehydetransferase, EC 2.2.1.6
   H+ + pyruvate + Thiamine diphosphate => CO2 + Hydroxy ethyl Thiamin diphosphate  (cytosol)
   Genes: 457421.5.peg.1065 and 457421.5.peg.3303
Subsystem: Energy Production and Conversion

1. 2-Acetolactate pyruvate-lyase (carboxylating), EC 2.2.1.6
   (S)-2-Acetolactate + Thiamine diphosphate <=> Hydroxy ethyl Thiamin diphosphate + pyruvate  (cytosol)
   Genes: 457421.5.peg.1065 and 457421.5.peg.3303
2. ornithine transacetylase, EC 2.3.1.35
   N(2)-acetyl-L-ornithine + L-glutamate(1-) <=> N-acetyl-L-glutamate(2-) + Ornithine  (cytosol)
   Genes: 457421.5.peg.1555 or 457421.5.peg.3486 or 457421.5.peg.3790 or 457421.5.peg.5299 or 457421.5.peg.97
Subsystem: Amino Acid Metabolism

1. acyl-CoA dehydrogenase (butanoyl-CoA), EC 1.3.8.1
   crotonoyl-CoA(4-) + H+ + NADH <=> Butanoyl-CoA + NAD+  (cytosol)
   Genes: 0000000.0.peg.3242 or (0000000.0.peg.3453 and 0000000.0.peg.3454) or 0000000.0.peg.4421
2. fatty-acid--CoA ligase (tetradecanoate), EC 6.2.1.3
   ATP + CoA + tetradecanoate (n-C14:0) <=> AMP + Diphosphate + Tetradecanoyl-CoA (n-C14:0CoA)  (cytosol)
   Genes: 0000000.0.peg.1151 or 0000000.0.peg.2033 or 0000000.0.peg.3248 or 0000000.0.peg.3457 or 0000000.0.peg.4282 or 0000000.0.peg.4424 or 0000000.0.peg.5571 or 0000000.0.peg.5848
Subsystem: Fatty Acid Degradation

1. (S)-2-methylbutanoyl-CoA:oxygen 2,3-oxidoreductase, EC 1.3.8.1
   2 2-methylbutanoyl-CoA(4-) + O2 => 2 2-methylcrotonoyl-CoA(4-) + 2 H2O  (cytosol)
   Genes: 0000000.0.peg.3242 or (0000000.0.peg.3453 and 0000000.0.peg.3454) or 0000000.0.peg.4421
Subsystem: Lipids

1. Acetylornithine deacetylase, reversible, EC 3.5.1.14, 3.5.1.16
   N(2)-acetyl-L-ornithine + H2O <=> acetate + Ornithine  (cytosol)
   Genes: 0000000.0.peg.1555 or 0000000.0.peg.3790 or 0000000.0.peg.97
Subsystem: UREA CYCLE

1. acylphosphatase (2), EC 3.6.1.7
   Acetyl phosphate + H2O => acetate + H+ + phosphate  (cytosol)
   Genes: 0000000.0.peg.26
Subsystem: Pyruvate Met

1. 2 aminoethylphosphonate pyruvate transaminase, EC 2.6.1.37
   2-Aminoethylphosphonate + pyruvate => L-alanine + Phosphonoacetaldehyde  (cytosol)
   Genes: 0000000.0.peg.3064
Subsystem: Phosphonate and phosphinate metabolism

1. Hexosaminidase, EC 3.2.1.52
   N,N-diacetylchitobiose + H2O <=> 2 N-acetyl-D-glucosamine  (cytosol)
   Genes: 0000000.0.peg.1584 or 0000000.0.peg.3168
2. UDP-N-acetylglucosamine 4-epimerase, EC 5.1.3.7
   UDP-N-acetyl-alpha-D-glucosamine(2-) <=> UDP-N-acetyl-D-galactosamine(2-)  (cytosol)
   Genes: 0000000.0.peg.1583 or (0000000.0.peg.5582 and 0000000.0.peg.5585)
Subsystem: Aminosugars metabolism

1. 4-amino-5-hydroxymethyl-2-methylpyrimidine synthetase
   5-amino-1-(5-phospho-D-ribosyl)imidazole + H2O => 4-Amino-5-hydroxymethyl-2-methylpyrimidine + glycolaldehyde + 0.5 O2 + phosphate  (cytosol)
   Genes: 0000000.0.peg.2200
2. Thiamin pyrophosphokinase (EC 2.7.6.2), EC 4.2.3.1
   ATP + Thiamin => AMP + H+ + Thiamine diphosphate  (cytosol)
   Genes: 0000000.0.peg.1604
Subsystem: Thiamine metabolism

1. D-alanine transaminase, EC 2.6.1.21
   2-Oxoglutarate + D-alanine <=> D-Glutamate + pyruvate  (cytosol)
   Genes: 0000000.0.peg.3461
2. Betaine reductase, EC 1.21.4.4
   glycine betaine + 2 H+ + NADH + phosphate => Acetyl phosphate + H2O + NAD+ + trimethylamine  (cytosol)
Subsystem: Stickland Reaction

1. NAD-dependent threonine 4-phosphate dehydrogenase, EC 1.1.1.262
   NAD+ + O-Phospho-4-hydroxy-L-threonine <=> 2-Amino-3-oxo-4-phosphonooxybutyrate + H+ + NADH  (cytosol)
   Genes: 0000000.0.peg.1550
2. 4-hydroxythreonine-4-phosphate dehydrogenase, EC 1.1.1.262
   2-Amino-3-oxo-4-phosphonooxybutyrate + H+ => 3-Amino-2-oxopropyl phosphate + CO2  (cytosol)
Subsystem: Vitamin B6 metabolism

1. anthranilate synthase 2, EC 4.1.3.27
   chorismate + Ammonium => anthranilate + H2O + H+ + pyruvate  (cytosol)
   Genes: 457421.5.peg.1774 and 457421.5.peg.1775
2. phosphoribosylanthranilate isomerase, EC 5.3.1.24
   N-(5-Phospho-D-ribosyl)anthranilate <=> 1-(2-Carboxyphenylamino)-1-deoxy-D-ribulose 5-phosphate  (cytosol)
   Genes: 457421.5.peg.1771
Subsystem: Phenylalanine, tyrosine and tryptophan biosynthesis

1. arabinotriose arabinosidase, EC 3.2.1.55
   Arabinotriose + 2 H2O => 3 L-arabinose  (extracellular)
   Genes: 0000000.0.peg.1926 or 0000000.0.peg.3030 or 0000000.0.peg.326
2. a-galactosidase (stachyose), EC 3.2.1.22
   H2O + Stachyose <=> D-Galactose + Raffinose  (cytosol)
   Genes: 0000000.0.peg.2185 or 0000000.0.peg.2659
Subsystem: Plant polysaccharide degradation

1. biotin-[acetyl-CoA-carboxylase] ligase, irreversible, EC 6.2.1.11, 6.3.4.9, 6.3.4.10, 6.3.4.11, 6.3.4.15
   Biotinyl-5'-AMP + Diphosphate => ATP + Biotin + H+  (cytosol)
   Genes: 0000000.0.peg.3213
2. biotin-carboxyl-carrier-protein:carbon-dioxide ligase (ADP-forming)
   Holocarboxylase (biotin covalent bound to Lys residue of apoC) + ATP + Bicarbonate => ADP + Carboxybiotin-carboxyl-carrier protein + H+ + phosphate  (cytosol)
   Genes: 0000000.0.peg.3213 and 0000000.0.peg.5761 and 0000000.0.peg.5763
Subsystem: Biotin metabolism

1. cellobiose transport via PEPPyr PTS
   cellobiose [extracellular] + Phosphoenolpyruvate [cytosol] => 6-Phospho-beta-D-glucosyl-(1,4)-D-glucose [cytosol] + pyruvate [cytosol]
   Genes: (0000000.0.peg.1489 and 0000000.0.peg.1490) or (0000000.0.peg.2340 and 0000000.0.peg.2341 and 0000000.0.peg.2343) or (0000000.0.peg.2425 and 0000000.0.peg.2426 and 0000000.0.peg.2427) or 0000000.0.peg.31 or (0000000.0.peg.5302 and 0000000.0.peg.5303 and 0000000.0.peg.5304 and 0000000.0.peg.5305)
Subsystem: Transport, Inner Membrane

1. Choline sulfate sulfohydrolase, EC 3.1.6.6
   Choline sulfate + H2O => Choline + H+ + sulfate  (cytosol)
   Genes: 0000000.0.peg.2837 or 0000000.0.peg.3086 or 0000000.0.peg.3379 or 0000000.0.peg.389 or 0000000.0.peg.5825
Subsystem: Alternate Carbon and Nitrogen source, Amines and Polyamines Metabolism

1. N-acetyl-L,L-diaminopimelate deacetylase, EC 3.5.1.47
   H2O + N6-Acetyl-LL-2,6-diaminoheptanedioate <=> LL-2,6-Diaminoheptanedioate + acetate  (cytosol)
   Genes: 457421.5.peg.3962
Subsystem: Lysine biosynthesis

1. dCMP deaminase, EC 3.5.4.12
   dCMP + H2O + H+ <=> dUMP + Ammonium  (cytosol)
   Genes: 0000000.0.peg.5479
2. Uridine kinase (ITP:Uridine), EC 3.2.1.18
   ITP(3-) + Uridine => H+ + IDP(3-) + UMP  (cytosol)
   Genes: 0000000.0.peg.2058
Subsystem: Pyrimidine metabolism

1. 2-dehydro-3-deoxy-D-gluconate transport via proton symport, reversible
   2-Dehydro-3-deoxy-D-gluconate [extracellular] + H+ [extracellular] <=> 2-Dehydro-3-deoxy-D-gluconate [cytosol] + H+ [cytosol]
   Genes: 0000000.0.peg.1421
Subsystem: Secondary transporters

1. dihydroxyacetone kinase, EC 2.7.1.29
   ATP + glycerone => ADP + Dihydroxyacetone phosphate + H+  (cytosol)
   Genes: (0000000.0.peg.4509 and 0000000.0.peg.4510) or (0000000.0.peg.5814 and 0000000.0.peg.5815)
Subsystem: Glycerolipid metabolism

1. GTP cyclohydrolase II, EC 3.5.4.25
   GTP + 3 H2O => 2,5-Diamino-6-hydroxy-4-(5-phosphoribosylamino)-pyrimidine + Formate + 2 H+ + Diphosphate  (cytosol)
   Genes: 0000000.0.peg.299
2. diaminohydroxyphosphoribosylaminopyrimidine deaminase, EC 3.5.4.26
   2,5-Diamino-6-hydroxy-4-(5-phosphoribosylamino)-pyrimidine + H2O + H+ => 5-Amino-6-(5-phosphoribosylamino)uracil + Ammonium  (cytosol)
   Genes: 0000000.0.peg.297
Subsystem: Riboflavin metabolism

1. 3-hydroxyacyl-CoA dehydratase (3-hydroxyisobutyryl-CoA), EC 4.2.1.17
   2-Methylprop-2-enoyl-CoA + H2O => (S)-3-Hydroxyisobutyryl-CoA  (cytosol)
   Genes: 0000000.0.peg.914
2. 2-Methylacetyl-CoA thiolase, EC 2.3.1.16
   2-methylacetoacetyl-CoA(4-) + CoA => Acetyl-CoA + Propanoyl-CoA  (cytosol)
   Genes: 0000000.0.peg.2032 or 0000000.0.peg.5568
Subsystem: Valine, leucine and isoleucine degradation

1. farnesyltranstransferase, EC 2.5.1.29
   Farnesyl diphosphate + Isopentenyl diphosphate => 2-trans,6-trans,10-trans-geranylgeranyl diphosphate(3-) + Diphosphate  (cytosol)
   Genes: 0000000.0.peg.3193
Subsystem: Cholesterol metabolism

1. phosphoribosylglycinamide synthetase, EC 6.3.4.13
   ATP + Glycine + 5-Phospho-beta-D-ribosylamine => ADP + N1-(5-Phospho-D-ribosyl)glycinamide + H+ + phosphate  (cytosol)
   Genes: 457421.5.peg.2472
2. phosphoribosylglycinamide formyltransferase, irreversible, EC 2.1.2.2
   10-Formyltetrahydrofolate + N1-(5-Phospho-D-ribosyl)glycinamide => N2-Formyl-N1-(5-phospho-D-ribosyl)glycinamide + H+ + 5,6,7,8-Tetrahydrofolate  (cytosol)
   Genes: 457421.5.peg.2473
Subsystem: Purine synthesis

1. glycine-cleavage complex, EC 1.4.4.2
   Glycine + H+ + Lipoylprotein => S-Aminomethyldihydrolipoylprotein + CO2  (cytosol)
   Genes: 0000000.0.peg.4073 and 0000000.0.peg.4074
Subsystem: Glycine, serine and threonine metabolism

1. glycine cleavage complex, EC 2.1.2.10
   S-Aminomethyldihydrolipoylprotein + 5,6,7,8-Tetrahydrofolate => Dihydrolipolprotein + 5,10-Methylenetetrahydrofolate + Ammonium  (cytosol)
   Genes: 0000000.0.peg.4071 and 0000000.0.peg.4072
Subsystem: One carbon pool by folate

1. D-glucarate hydro-lyase, EC 4.2.1.40
   D-glucarate(2-) => 2-Dehydro-3-deoxy-D-glucarate + H2O  (cytosol)
   Genes: 0000000.0.peg.1007 or (0000000.0.peg.5656 and 0000000.0.peg.5660)
Subsystem: Ascorbate and aldarate metabolism

1. Glycogen synthase ADPGlc, EC 2.4.1.21
   ADP alpha-D-glucoside(2-) + glycogen(n-1) <=> ADP + Glycogen  (cytosol)
   Genes: 0000000.0.peg.150
Subsystem: Glycogen and sucrose metabolism

1. glutamine synthetase (uaagmda), EC 6.3.1.2
   ATP + Ammonium + Undecaprenyl-diphospho-N-acetylmuramoyl-(N-acetylglucosamine)-L-ala-D-glu-meso-2,6-diaminopimeloyl-D-ala-D-ala => ADP + H+ + phosphate + Undecaprenyl-diphospho-N-acetylmuramoyl-(N-acetylglucosamine)-L-alanyl-D-glutaminyl-meso-2,6-diaminopimeloyl-D-alanyl-D-alanine  (cytosol)
   Genes: 0000000.0.peg.339 or 0000000.0.peg.5238
Subsystem: Peptidoglycan biosynthesis

1. hydrolysis of glycylphenylalanine, EC 3.4.11.2, 3.4.13
   Glycylphenylalanine + H2O <=> Glycine + L-phenylalanine  (cytosol)
   Genes: 0000000.0.peg.1217 or 0000000.0.peg.2585 or 0000000.0.peg.4243 or 0000000.0.peg.5641 or 0000000.0.peg.740
Subsystem: Alternate Carbon and Nitrogen source, Dipeptide Metabolism

1. D-glycero-D-manno-heptose 1,7-bisphosphate phosphatase, EC 3.1.3.82, 3.1.3.83
   D-Glycero-D-manno-heptose 1,7-bisphosphate + H2O => D-Glycero-D-manno-heptose 1-phosphate + phosphate  (cytosol)
   Genes: 0000000.0.peg.1301
Subsystem: Lipopolysaccharide Biosynthesis / Recycling

1. trans-hexaprenyltranstransferase, EC 2.5.1.30
   all-trans-Hexaprenyl diphosphate + Isopentenyl diphosphate => all-trans-Heptaprenyl diphosphate + Diphosphate  (cytosol)
   Genes: 0000000.0.peg.3193
Subsystem: Teichoic acid biosynthesis

1. Histidinol-phosphate aminotransferase (EC 2.6.1.9)
   2-Oxoglutarate + L-Histidinol phosphate <=> L-glutamate(1-) + 3-(Imidazol-4-yl)-2-oxopropyl phosphate  (cytosol)
   Genes: 457421.5.peg.4861
Subsystem: Amino acids and related molecules

1. potassium proton antiporter
   H+ [extracellular] + potassium [cytosol] <=> H+ [cytosol] + potassium [extracellular]
   Genes: (0000000.0.peg.1447 and 0000000.0.peg.1448 and 0000000.0.peg.1450 and 0000000.0.peg.1451 and 0000000.0.peg.1452) or (0000000.0.peg.2107 and 0000000.0.peg.2108) or (0000000.0.peg.3500 and 0000000.0.peg.3501) or (0000000.0.peg.5194 and 0000000.0.peg.5195)
Subsystem: Channel-type facilitator

1. L-arogenate:2-oxoglutarate aminotransferase, EC 2.6.1.57
   L-Arogenate + Oxaloacetate <=> L-aspartate(1-) + Prephenate  (cytosol)
   Genes: 457421.5.peg.4860
Subsystem: Phenylalanine metabolism

1. malic enzyme (NAD), EC 1.1.1.38
   (S)-malate(2-) + NAD+ => CO2 + NADH + pyruvate  (cytosol)
   Genes: 0000000.0.peg.5014
2. inorganic diphosphatase, EC 3.6.1.1
   H2O + Diphosphate => H+ + 2 phosphate  (cytosol)
   Genes: 0000000.0.peg.1173
Subsystem: Anaplerotic Reactions

1. myo-inositol 3-phosphatase, EC 3.1.3.25
   H2O + 1D-myo-inositol 3-phosphate(2-) => myo-inositol + phosphate  (cytosol)
   Genes: 0000000.0.peg.3261
2. myo-inositol 4-phosphatase, EC 3.1.3.25
   H2O + 1D-myo-inositol 4-phosphate(2-) => myo-inositol + phosphate  (cytosol)
   Genes: 0000000.0.peg.3261
Subsystem: Inositol phosphate metabolism

1. muconate cycloisomerase, EC 5.5.1.1
   cis,cis-Muconate + H+ <=> mucolactone  (cytosol)
   Genes: 0000000.0.peg.3682
Subsystem: Aromatic Compounds Degradation, B Ketoadipate pathway

1. NADH dehydrogenase (ubiquinone-8 & 3.5 protons), EC 1.6.5.3
   4.5 H+ [cytosol] + NADH [cytosol] + Ubiquinone-8 [cytosol] => 3.5 H+ [extracellular] + NAD+ [cytosol] + Ubiquinol-8 [cytosol]
   Genes: 0000000.0.peg.2746 and 0000000.0.peg.2747
Subsystem: Oxidoreduction of electron transfer metabolites

1. NAD kinase (dTTP), EC 2.7.1.23
   dTTP + NAD+ => dTDP + H+ + NADP+  (cytosol)
   Genes: 0000000.0.peg.172
Subsystem: Nucleotides and nucleic acids

1. NAPRTase, EC 6.3.4.21
   H+ + Nicotinate + 5-Phospho-alpha-D-ribose 1-diphosphate => Nicotinate D-ribonucleotide + Diphosphate  (cytosol)
   Genes: 0000000.0.peg.2130
Subsystem: Nicotinate and nicotinamide metabolism

1. Spore photoproduct lyase (EC 4.1.99.-)
   2-Methylnaphthalene + Fumarate => Naphthyl-2-methyl-succinic acid  (cytosol)
   Genes: 0000000.0.peg.1706
2. Acetyl-CoA:acetoacetyl-CoA transferase, alpha subunit (EC 2.8.3.8), EC 2.8.3.-
   Naphthyl-2-methyl-succinic acid + Succinyl-CoA <=> Naphthyl-2-methyl-succinyl-CoA + Succinate  (cytosol)
   Genes: 0000000.0.peg.2388 or 0000000.0.peg.2395 or 0000000.0.peg.4420 or 0000000.0.peg.5570
Subsystem: Naphthalene degradation

1. 5-nucleotidase (dTMP), EC 3.1.3.35, 3.1.3.5, 3.1.3.89
   H2O + NMN => phosphate + N-Ribosylnicotinamide  (cytosol)
   Genes: 0000000.0.peg.2943 or 0000000.0.peg.3928
Subsystem: Vitamin B2 metabolism

1. Orotidine-5'-phosphate pyrophosphate phosphoribosyltransferase, EC 2.4.2.10
   Orotate + 5-Phospho-alpha-D-ribose 1-diphosphate => Orotidine 5'-phosphate + Diphosphate  (cytosol)
   Genes: 457421.5.peg.2530
2. uridine kinase (dTTP:Uridine), EC 2.7.1.48
   dTTP + Uridine => dTDP + H+ + UMP  (cytosol)
Subsystem: Pyrimidine synthesis

1. phosphonoacetaldehyde hydrolase, EC 3.11.1.1
   H2O + Phosphonoacetaldehyde => acetaldehyde + phosphate  (cytosol)
   Genes: 0000000.0.peg.3065
Subsystem: aminophosphonate metabolism

1. pyruvate carboxylase, EC 6.4.1.1
   ATP + Bicarbonate + pyruvate => ADP + H+ + Oxaloacetate + phosphate  (cytosol)
   Genes: 0000000.0.peg.262
Subsystem: TCA cycle

1. precorrin-8X methylmutase, EC 5.4.1.2
   H+ + Precorrin 8 => Hydrogenobyrinate  (cytosol)
   Genes: 0000000.0.peg.4993
Subsystem: Cofactor biosynthesis: Vitamin B12

1. pyruvate dehydrogenase (lipoamide), EC 1.2.4.1
   H+ + lipoamide + pyruvate => S-Acetyldihydrolipoamide + CO2  (cytosol)
2. pyruvate dehydrogenase (dihydrolipoamide) reversible, EC 2.3.1.12
   S-Acetyldihydrolipoamide + CoA <=> Acetyl-CoA + dihydrolipoamide  (cytosol)
Subsystem: Gluconeogenesis

1. Pyruvate,phosphate dikinase., EC 2.7.9.1
   ATP + phosphate + pyruvate => AMP + H+ + Phosphoenolpyruvate + Diphosphate  (cytosol)
   Genes: 0000000.0.peg.386
Subsystem: Central Metabolism

1. phosphopantothenate-cysteine ligase, EC 3.1.3.4
   D-4'-Phosphopantothenate + ATP + L-cysteine => N-((R)-4-Phosphopantothenoyl)-L-cysteine + AMP + H+ + Diphosphate  (cytosol)
   Genes: 0000000.0.peg.4811
Subsystem: CoA Biosynthesis

1. raffinose hydrolyzing enzyme, EC 3.2.1.26
   H2O + Raffinose => D-Fructose + Melibiose  (cytosol)
   Genes: 0000000.0.peg.1701 or 0000000.0.peg.4672 or 0000000.0.peg.828
Subsystem: Raffinose Metabolism

1. RE1944, EC 2.3.1.65
   ATP + Lipoate <=> lipoyl-AMP(1-) + Diphosphate  (cytosol)
   Genes: 0000000.0.peg.4075 or 0000000.0.peg.5733
Subsystem: LIPOATE METABOLISM

1. Isochorismate pyruvate-lyase (salicylate-forming), EC 4.1.99.-
   Isochorismate => pyruvate + Salicylic acid, o-Hydroxybenzoic acid  (cytosol)
   Genes: 0000000.0.peg.1706
Subsystem: Biosynthesis of siderophore group nonribosomal peptides

1. Selenophosphate synthase, EC 2.7.9.3
   ATP + H2O + Selenide => AMP + phosphate + Selenophosphate  (cytosol)
   Genes: 0000000.0.peg.2165 or 0000000.0.peg.2708
Subsystem: Selenoamino acid metabolism

1. hydrogen peroxide reductase (thioredoxin), EC 1.11.1.7
   Hydrogen peroxide + Reduced thioredoxin => 2 H2O + Oxidized thioredoxin  (cytosol)
   Genes: 0000000.0.peg.1307 or 0000000.0.peg.2162
Subsystem: Cofactor and Prosthetic Group Metabolism

1. Thioredoxin reductase (EC 1.8.1.9)
   H+ + NADPH + Oxidized thioredoxin <=> NADP+ + Reduced thioredoxin  (cytosol)
   Genes: 0000000.0.peg.2163 or 0000000.0.peg.2212 or 0000000.0.peg.5672
Subsystem: Sulfur metabolism

1. (1S,2R)-1-C-(indol-3-yl)glycerol 3-phosphate, EC 4.2.1.20
   C-(3-Indolyl)-glycerol 3-phosphate <=> Glyceraldehyde 3-phosphate + Indole  (cytosol)
   Genes: 457421.5.peg.1769 and 457421.5.peg.1770
2. Tryptophan synthase (indole), reversible, EC 4.2.1.20
   Indole + L-serine <=> H2O + L-tryptophan  (cytosol)
   Genes: 457421.5.peg.1769 and 457421.5.peg.1770
Subsystem: Tryptophan metabolism